Lactobacillus amylolyticus strain L6 (Tjmoutinho/Lactobacillus): Reactions with no subsystem (part 2 of 2)
Organism: Lactobacillus amylolyticus
260 reactions and 171 genes.

122. aminopeptidase (rxn12637_c), EC 3.4.13.18
   H2O + gly-asp-L <-> Glycine + L-Aspartate  (cytosol)
   Genes: 83683_._3_._peg_._1008 or 83683_._3_._peg_._503

123. Gly-Phe aminopeptidase (rxn12846_c), EC 3.4.11.2
   H2O + Gly-Phe <-> Glycine + L-Phenylalanine  (cytosol)
   Genes: 83683_._3_._peg_._1008 or 83683_._3_._peg_._503

124. aminopeptidase (rxn12641_c), EC 3.4.13.18
   H2O + L-alanylglycine <-> Glycine + L-Alanine  (cytosol)
   Genes: 83683_._3_._peg_._1008 or 83683_._3_._peg_._503

125. Gly-Try aminopeptidase (rxn12847_c), EC 3.4.11.2
   H2O + Gly-Tyr <-> Glycine + L-Tyrosine  (cytosol)
   Genes: 83683_._3_._peg_._1008 or 83683_._3_._peg_._503

126. aminopeptidase (rxn12646_c), EC 3.4.13.18
   H2O + Gly-Gln <-> Glycine + L-Glutamine  (cytosol)
   Genes: 83683_._3_._peg_._1008 or 83683_._3_._peg_._503

127. Gly-Cys aminopeptidase (rxn12844_c), EC 3.4.11.2
   H2O + Gly-Cys <-> Glycine + L-Cysteine  (cytosol)
   Genes: 83683_._3_._peg_._1008 or 83683_._3_._peg_._503

128. methionyl aminopeptidase (rxn12634_c)
   H2O + gly-glu-L <-> L-Glutamate + Glycine  (cytosol)
   Genes: 83683_._3_._peg_._1008 or 83683_._3_._peg_._503

129. 10-Formyltetrahydrofolate:L-glutamate ligase (ADP-forming) (rxn01210_c), EC 6.3.2.12, 6.3.2.17
   ATP + L-Glutamate + 10-Formyltetrahydrofolate -> ADP + Phosphate + H+ + 10-Formyl-THF-L-glutamate  (cytosol)
   Genes: 83683_._3_._peg_._827 and 83683_._3_._peg_._827

130. methionyl aminopeptidase (rxn12640_c)
   H2O + ala-L-glu-L <-> L-Glutamate + L-Alanine  (cytosol)
   Genes: 83683_._3_._peg_._1008 or 83683_._3_._peg_._503

131. ATP:L-glutamate 1-phosphotransferase (rxn00181_c), EC 2.7.2.13
   ATP + L-Glutamate + H+ <-> ADP + L-Glutamyl 1-phosphate  (cytosol)
   Genes: 83683_._3_._peg_._921

132. methionyl aminopeptidase (rxn12644_c)
   H2O + ala-L-Thr-L <-> L-Alanine + L-Threonine  (cytosol)
   Genes: 83683_._3_._peg_._1008 or 83683_._3_._peg_._503

133. aminopeptidase (rxn12639_c), EC 3.4.13.18
   H2O + Ala-Gln <-> L-Alanine + L-Glutamine  (cytosol)
   Genes: 83683_._3_._peg_._1008 or 83683_._3_._peg_._503

134. aminopeptidase (rxn12633_c), EC 3.4.13.18
   H2O + ala-L-asp-L <-> L-Alanine + L-Aspartate  (cytosol)
   Genes: 83683_._3_._peg_._1008 or 83683_._3_._peg_._503

135. aminopeptidase (rxn12642_c), EC 3.4.13.18
   H2O + Ala-His <-> L-Alanine + L-Histidine  (cytosol)
   Genes: 83683_._3_._peg_._1008 or 83683_._3_._peg_._503

136. methionyl aminopeptidase (rxn12636_c)
   H2O + H+ + met-L-ala-L <-> L-Alanine + L-Methionine  (cytosol)
   Genes: 83683_._3_._peg_._1008 or 83683_._3_._peg_._503

137. aminopeptidase (rxn12635_c), EC 3.4.13.18
   H2O + Gly-Met <-> Glycine + L-Methionine  (cytosol)
   Genes: 83683_._3_._peg_._1008 or 83683_._3_._peg_._503

138. Gly-Leu aminopeptidase (rxn12845_c), EC 3.4.11.2
   H2O + Gly-Leu <-> Glycine + L-Leucine  (cytosol)
   Genes: 83683_._3_._peg_._1008 or 83683_._3_._peg_._503

139. Glycodeoxycholate amidohydrolase (rxn03094_c), EC 3.5.1.24
   H2O + Glycodeoxycholate <-> Glycine + Deoxycholate  (cytosol)
   Genes: 83683_._3_._peg_._1097

140. methionyl aminopeptidase (rxn12645_c)
   H2O + gly-asn-L <-> Glycine + L-Asparagine  (cytosol)
   Genes: 83683_._3_._peg_._1008 or 83683_._3_._peg_._503

141. Taurodeoxycholate amidohydrolase (rxn03095_c), EC 3.5.1.24
   H2O + Taurodeoxycholate <-> Taurine + Deoxycholate  (cytosol)
   Genes: 83683_._3_._peg_._1097

142. thiazole phosphate synthesis (rxn09310_c)
   ATP + L-Tyrosine + L-Cysteine + 1-deoxy-D-xylulose5-phosphate -> H2O + CO2 + PPi + AMP + L-Alanine + 2 H+ + 4-Methyl-5--2-phosphoethyl-thiazole + 4-Hydroxy-benzylalcohol  (cytosol)
   Genes: 83683_._3_._peg_._800

143. ATP:guanidinoethyyl-methyl-phosphate phosphotransferase (rxn03046_c), EC 2.7.3.7
   ATP + Guanidinoethyl methyl phosphate <-> ADP + H+ + N'-Phosphoguanidinoethyl methyl phosphate  (cytosol)
   Genes: 83683_._3_._peg_._1537

144. ATP:D-ribose-5-phosphate 1-phosphotransferase (rxn00771_c), EC 2.7.1.18
   ATP + H+ + ribose-5-phosphate <-> ADP + Ribose 1,5-bisphosphate  (cytosol)
   Genes: 83683_._3_._peg_._856

145. isohexadecanoyl-phosphatidate cytidylyltransferase (rxn10225_c), EC 2.7.7.41
   CTP + 1,2-diisohexadecanoyl-sn-glycerol 3-phosphate <-> PPi + H+ + CDP-1,2-diisohexadecanoylglycerol  (cytosol)
   Genes: 83683_._3_._peg_._571

146. rxn03463 (rxn03463_c), EC 2.4.99.8
   CMP-N-acetylneuraminate + GT1a <-> CMP + H+ + GQ1  (cytosol)
   Genes: 83683_._3_._peg_._510

147. ATP:nucleoside-phosphate phosphotransferase (rxn05814_c), EC 2.7.4.4
   ATP + Nucleoside phosphate <-> ADP + NDP  (cytosol)
   Genes: 83683_._3_._peg_._514

148. CDP-diacylglycerol synthetase (n-C14:1) (rxn08308_c), EC 2.7.7.41
   CTP + 1,2-ditetradec-7-enoyl-sn-glycerol 3-phosphate <-> PPi + H+ + CDP-1,2-ditetradec-7-enoylglycerol  (cytosol)
   Genes: 83683_._3_._peg_._571

149. rxn03185 (rxn03185_c), EC 2.4.99.8
   CMP-N-acetylneuraminate + GD1a <-> CMP + H+ + GT1b  (cytosol)
   Genes: 83683_._3_._peg_._510

150. rxn02687 (rxn02687_c), EC 1.1.1.379, 1.2.1.-
   NAD + (R)-Mandelate <-> NADH + H+ + Benzoylformate  (cytosol)
   Genes: 83683_._3_._peg_._1462

151. ATP:sedoheptulose 1-phosphotransferase (rxn02703_c), EC 2.7.1.3
   ATP + Volemulose <-> ADP + Sedoheptulose 1-phosphate  (cytosol)
   Genes: 83683_._3_._peg_._1210

152. reduced-riboflavin:NAD+ oxidoreductase (rxn08521_c), EC 1.5.1.30, 1.5.1.41
   NADH + 2 H+ + Riboflavin <-> NAD + Reduced riboflavin  (cytosol)
   Genes: 83683_._3_._peg_._507

153. NAD kinase (dTTP) (rxn10060_c), EC 2.7.1.23
   NAD + TTP <-> NADP + H+ + dTDP  (cytosol)
   Genes: 83683_._3_._peg_._980

154. methionyl aminopeptidase (rxn12638_c)
   H2O + gly-pro-L -> Glycine + L-Proline  (cytosol)
   Genes: 83683_._3_._peg_._1008 or 83683_._3_._peg_._503

155. isotetradecanoyl-phosphatidate cytidylyltransferase (rxn10222_c), EC 2.7.7.41
   CTP + 1,2-diisotetradecanoyl-sn-glycerol 3-phosphate <-> PPi + H+ + CDP-1,2-diisotetradecanoylglycerol  (cytosol)
   Genes: 83683_._3_._peg_._571

156. lactate oxidation (rxn08792_c), EC 1.1.2.3
   L-Lactate + Ubiquinone-8 -> Pyruvate + Ubiquinol-8  (cytosol)
   Genes: 83683_._3_._peg_._225 or 83683_._3_._peg_._460 or 83683_._3_._peg_._619

157. Biuret amidohydrolase (rxn03848_c), EC 3.5.1.84
   H2O + H+ + Biuret <-> CO2 + NH3 + Urea  (cytosol)
   Genes: 83683_._3_._peg_._70 or 83683_._3_._peg_._787

158. 14-methyl-trans-pentadec-2-enoyl-ACP:NAD+ oxidoreductase (A-specific) (rxn05450_c), EC 1.3.1.0
   NADH + H+ + 14-methyl-trans-pentadec-2-enoyl-ACP -> NAD + 14-methyl-pentadecanoyl-ACP  (cytosol)
   Genes: 83683_._3_._peg_._1568

159. Undecaprenyl-diphospho-N-acetylmuramoyl-(N-acetylglucosamine)- (rxn03406_c), EC 6.3.1.2
   ATP + NH3 + Undecaprenyl-diphospho-N-acetylmuramoyl-(N-acetylglucosamine)-L-alanyl-D-glutamyl-L-lysyl-D-alanyl-D-alanine -> ADP + Phosphate + H+ + Undecaprenyl-diphospho-N-acetylmuramoyl-(N-acetylglucosamine)-L-alanyl-D-glutaminyl-L-lysyl-D-alanyl-D-alanine  (cytosol)
   Genes: 83683_._3_._peg_._471

160. 10-methyl-trans-undec-2-enoyl-ACP:NAD+ oxidoreductase (A-specific) (rxn05448_c), EC 1.3.1.0
   NADH + H+ + 10-methyl-trans-undec-2-enoyl-ACP -> NAD + 10-methyl-undecanoyl-ACP  (cytosol)
   Genes: 83683_._3_._peg_._1568

161. 10-methyl-undecanoyl-ACP:malonyl-[acyl-carrier-protein] C-acyltransferase (decarboxylating) (rxn05425_c), EC 2.3.1.0
   Malonyl-acyl-carrierprotein- + 10-methyl-undecanoyl-ACP -> CO2 + ACP + 12-methyl-3-oxo-tridecanoyl-ACP  (cytosol)
   Genes: 83683_._3_._peg_._1574 and 83683_._3_._peg_._1578

162. 6-methyl-trans-hept-2-enoyl-ACP:NAD+ oxidoreductase (A-specific) (rxn05446_c), EC 1.3.1.0
   NADH + H+ + 6-methyl-trans-hept-2-enoyl-ACP -> NAD + 6-methyl-heptanoyl-ACP  (cytosol)
   Genes: 83683_._3_._peg_._1568

163. 6-methyl-heptanoyl-ACP:malonyl-[acyl-carrier-protein] C-acyltransferase (decarboxylating) (rxn05417_c), EC 2.3.1.0
   Malonyl-acyl-carrierprotein- + 6-methyl-heptanoyl-ACP -> CO2 + ACP + 8-methyl-3-oxo-nonanoyl-ACP  (cytosol)
   Genes: 83683_._3_._peg_._1574 and 83683_._3_._peg_._1578

164. guanylate kinase (GMP:dATP) (rxn09562_c)
   H+ + dATP + GMP <-> GDP + dADP  (cytosol)
   Genes: 83683_._3_._peg_._514

165. rxn03282 (rxn03282_c), EC 1.1.1.1
   NAD + 5beta-Cholestane-3alpha,7alpha,26-triol <-> NADH + H+ + 3alpha,7alpha-Dihydroxy-5beta-cholestan-26-al  (cytosol)
   Genes: 83683_._3_._peg_._1152 or 83683_._3_._peg_._1543

166. Isomaltose 6-alpha-D-glucanohydrolase (rxn01259_c), EC 3.2.1.10
   H2O + Brachiose -> 2 D-Glucose  (cytosol)
   Genes: 83683_._3_._peg_._1347

167. Maltodextrin glucosidase (maltopentaose) (rxn08934_c)
   H2O + Maltopentaose <-> D-Glucose + Maltotetraose  (cytosol)
   Genes: 83683_._3_._peg_._1347

168. Maltodextrin glucosidase (maltohexaose) (rxn08935_c)
   H2O + Maltohexaose <-> D-Glucose + Maltopentaose  (cytosol)
   Genes: 83683_._3_._peg_._1347

169. Maltodextrin glucosidase (maltotetraose) (rxn08933_c)
   H2O + Maltotetraose <-> D-Glucose + Amylotriose  (cytosol)
   Genes: 83683_._3_._peg_._1347

170. D-glucose aldose-ketose-isomerase (rxn00223_c), EC 5.3.1.5
   D-Glucose <-> D-Fructose  (cytosol)
   Genes: 83683_._3_._peg_._860

171. ATP:D-fructose 6-phosphotransferase (rxn00547_c), EC 2.7.1.1, 2.7.1.4
   ATP + D-Fructose <-> ADP + H+ + D-fructose-6-phosphate  (cytosol)
   Genes: 83683_._3_._peg_._14

172. ITP:D-fructose-6-phosphate 1-phosphotransferase (rxn00557_c), EC 2.7.1.11
   ITP + D-fructose-6-phosphate <-> H+ + IDP + D-fructose-1,6-bisphosphate  (cytosol)
   Genes: 83683_._3_._peg_._1424 or 83683_._3_._peg_._1425

173. UTP:D-fructose-6-phosphate 1-phosphotransferase (rxn00556_c), EC 2.7.1.11
   UTP + D-fructose-6-phosphate <-> UDP + H+ + D-fructose-1,6-bisphosphate  (cytosol)
   Genes: 83683_._3_._peg_._1424 or 83683_._3_._peg_._1425

174. ADP:D-fructose-6-phosphate 1-phosphotransferase (rxn04043_c), EC 2.7.1.146
   ADP + D-fructose-6-phosphate <-> AMP + 2 H+ + D-fructose-1,6-bisphosphate  (cytosol)
   Genes: 83683_._3_._peg_._1036

175. CTP:D-fructose-6-phosphate 1-phosphotransferase (rxn00554_c), EC 2.7.1.11
   CTP + D-fructose-6-phosphate <-> H+ + CDP + D-fructose-1,6-bisphosphate  (cytosol)
   Genes: 83683_._3_._peg_._1424 or 83683_._3_._peg_._1425

176. D-Mannitol-1-phosphate:NAD+ 5-oxidoreductase (rxn00546_c), EC 1.1.1.17
   NAD + D-mannitol-1-phosphate <-> NADH + H+ + D-fructose-6-phosphate  (cytosol)
   Genes: 83683_._3_._peg_._900 or 83683_._3_._peg_._900

177. D-mannose-6-phosphate aldose-ketose-isomerase (rxn00559_c), EC 5.3.1.8
   D-mannose-6-phosphate <-> D-fructose-6-phosphate  (cytosol)
   Genes: 83683_._3_._peg_._866

178. D-glucose-6-phosphate aldose-ketose-isomerase (rxn00558_c), EC 5.3.1.9
   D-glucose-6-phosphate <-> D-fructose-6-phosphate  (cytosol)
   Genes: 83683_._3_._peg_._860

179. Maltodextrin glucosidase (maltoheptaose) (rxn08936_c)
   H2O + Maltoheptaose <-> D-Glucose + Maltohexaose  (cytosol)
   Genes: 83683_._3_._peg_._1347

180. RNA transcription (rxn13784_c)
   -> RNA transcription  (cytosol)
   Genes: 83683_._3_._peg_._1450 and 83683_._3_._peg_._238 and 83683_._3_._peg_._239 and 83683_._3_._peg_._271 and 83683_._3_._peg_._536 and 83683_._3_._peg_._576 and 83683_._3_._peg_._654 and 83683_._3_._peg_._80 and 83683_._3_._peg_._81

181. CDP-diacylglycerol synthetase (n-C12:0) (rxn08306_c), EC 2.7.7.41
   CTP + 1,2-didodecanoyl-sn-glycerol 3-phosphate <-> PPi + H+ + CDP-1,2-didodecanoylglycerol  (cytosol)
   Genes: 83683_._3_._peg_._571

182. alpha-D-Hexose 1-phosphate 1,6-phosphomutase (rxn02379_c), EC 5.4.2.2
   alpha-D-Hexose 1-phosphate <-> alpha-D-Hexose 6-phosphate  (cytosol)
   Genes: 83683_._3_._peg_._1344

183. aminopeptidase (rxn12643_c), EC 3.4.13.18
   H2O + Ala-Leu -> L-Alanine + L-Leucine  (cytosol)
   Genes: 83683_._3_._peg_._1008 or 83683_._3_._peg_._503

184. isotetradecanoyl-lipoteichoic acid synthesis (n=24), linked, unsubstituted (rxn10294_c), EC 2.7.8.12
   24 CDPglycerol + Diglucosyl-1,2 diisotetradecanoylglycerol <-> 24 CMP + 24 H+ + Isotetradecanoyllipoteichoic acid (n=24), linked, unsubstituted  (cytosol)
   Genes: 83683_._3_._peg_._1101

185. isotetradecanoyl-lipoteichoic acid synthesis (n=24), unlinked, D-alanine substituted (rxn10321_c)
   24 ATP + 24 D-Alanine + Isotetradecanoyllipoteichoic acid (n=24), linked, unsubstituted -> 24 PPi + 24 AMP + 48 H+ + Isotetradecanoyllipoteichoic acid (n=24), linked, D-alanine substituted  (cytosol)
   Genes: 83683_._3_._peg_._1373

186. isotetradecanoyl-lipoteichoic acid synthesis (n=24), linked, glucose substituted (rxn10303_c), EC 2.4.1.52
   24 UDP-glucose + Isotetradecanoyllipoteichoic acid (n=24), linked, unsubstituted <-> 24 UDP + Isotetradecanoyllipoteichoic acid (n=24), linked, glucose substituted  (cytosol)
   Genes: 83683_._3_._peg_._1105

187. Secondary_alcohol:NAD+ oxidoreductase (rxn05872_c), EC 1.1.1.1
   NAD + Secondary alcohol <-> NADH + H+ + Ketone  (cytosol)
   Genes: 83683_._3_._peg_._1152 or 83683_._3_._peg_._1543

188. Protein biosynthesis (rxn13782_c)
   -> Protein biosynthesis  (cytosol)
   Genes: (83683_._3_._peg_._299 or 83683_._3_._peg_._464) and 83683_._3_._peg_._1 and 83683_._3_._peg_._10 and 83683_._3_._peg_._1091 and 83683_._3_._peg_._1092 and 83683_._3_._peg_._1093 and 83683_._3_._peg_._1171 and 83683_._3_._peg_._12 and 83683_._3_._peg_._165 and 83683_._3_._peg_._185 and 83683_._3_._peg_._191 and 83683_._3_._peg_._219 and 83683_._3_._peg_._231 and 83683_._3_._peg_._235 and 83683_._3_._peg_._241 and 83683_._3_._peg_._242 and 83683_._3_._peg_._244 and 83683_._3_._peg_._245 and 83683_._3_._peg_._246 and 83683_._3_._peg_._247 and 83683_._3_._peg_._248 and 83683_._3_._peg_._249 and 83683_._3_._peg_._250 and 83683_._3_._peg_._251 and 83683_._3_._peg_._252 and 83683_._3_._peg_._253 and 83683_._3_._peg_._254 and 83683_._3_._peg_._255 and 83683_._3_._peg_._256 and 83683_._3_._peg_._257 and 83683_._3_._peg_._258 and 83683_._3_._peg_._259 and 83683_._3_._peg_._260 and 83683_._3_._peg_._261 and 83683_._3_._peg_._262 and 83683_._3_._peg_._263 and 83683_._3_._peg_._264 and 83683_._3_._peg_._268 and 83683_._3_._peg_._269 and 83683_._3_._peg_._270 and 83683_._3_._peg_._272 and 83683_._3_._peg_._277 and 83683_._3_._peg_._278 and 83683_._3_._peg_._292 and 83683_._3_._peg_._293 and 83683_._3_._peg_._303 and 83683_._3_._peg_._310 and 83683_._3_._peg_._349 and 83683_._3_._peg_._379 and 83683_._3_._peg_._389 and 83683_._3_._peg_._428 and 83683_._3_._peg_._442 and 83683_._3_._peg_._443 and 83683_._3_._peg_._457 and 83683_._3_._peg_._458 and 83683_._3_._peg_._501 and 83683_._3_._peg_._502 and 83683_._3_._peg_._517 and 83683_._3_._peg_._525 and 83683_._3_._peg_._542 and 83683_._3_._peg_._545 and 83683_._3_._peg_._565 and 83683_._3_._peg_._634 and 83683_._3_._peg_._635 and 83683_._3_._peg_._645 and 83683_._3_._peg_._651 and 83683_._3_._peg_._652 and 83683_._3_._peg_._680 and 83683_._3_._peg_._746 and 83683_._3_._peg_._776 and 83683_._3_._peg_._777 and 83683_._3_._peg_._8 and 83683_._3_._peg_._805 and 83683_._3_._peg_._828 and 83683_._3_._peg_._834

189. CDP-diacylglycerol synthetase (n-C16:1) (rxn08310_c), EC 2.7.7.41
   CTP + 1,2-dihexadec-9-enoyl-sn-glycerol 3-phosphate <-> PPi + H+ + CDP-1,2-dihexadec-9-enoylglycerol  (cytosol)
   Genes: 83683_._3_._peg_._571

190. anteisopentadecanoyl-phosphatidate cytidylyltransferase (rxn10224_c), EC 2.7.7.41
   CTP + 1,2-dianteisopentadecanoyl-sn-glycerol 3-phosphate <-> PPi + H+ + CDP-1,2-dianteisopentadecanoylglycerol  (cytosol)
   Genes: 83683_._3_._peg_._571

191. Maltodextrin glucosidase (dextrin) (rxn09989_c)
   5 H2O + Dextrin -> 6 D-Glucose  (cytosol)
   Genes: 83683_._3_._peg_._1347

192. UDPglucosamine 4-epimerase (rxn02737_c), EC 5.1.3.16
   UDP-glucosamine <-> UDP-galactosamine  (cytosol)
   Genes: 83683_._3_._peg_._477

193. Arbutin 6-phosphate glucohydrolase (rxn08025_c), EC 3.2.1.86
   H2O + Arbutin-6P <-> D-glucose-6-phosphate + Quinol  (cytosol)
   Genes: 83683_._3_._peg_._1243 or 83683_._3_._peg_._763

194. O-Acylcarnitine acylhydrolase (rxn06062_c), EC 3.1.1.28
   H2O + O-Acylcarnitine <-> Carboxylic acid + H+ + Carnitine  (cytosol)
   Genes: 83683_._3_._peg_._967

195. rxn07056 (rxn07056_c), EC 3.5.1.1, 3.5.1.12, 3.5.1.19
   H2O + Amide <-> NH3 + Carboxylic acid  (cytosol)
   Genes: 83683_._3_._peg_._604

196. 6-phospho-beta-glucosidase (rxn09992_c)
   H2O + Salicin-6P -> D-glucose-6-phosphate + Saligenin  (cytosol)
   Genes: 83683_._3_._peg_._1243 or 83683_._3_._peg_._763

197. ATP:erythritol 4-phosphotransferase (rxn01754_c), EC 2.7.1.27
   ATP + Phycite <-> ADP + D-Erythritol 4-phosphate  (cytosol)
   Genes: 83683_._3_._peg_._1351

198. 3-Oxooctodecanoyl-ACP:malonyl-[acyl-carrier-protein] C-acyltransferase (decarboxylating) (rxn05460_c), EC 2.3.1.0
   hexadecanoyl-acp + Malonyl-acyl-carrierprotein- -> CO2 + ACP + 3-Oxooctodecanoyl-ACP  (cytosol)
   Genes: 83683_._3_._peg_._1574 and 83683_._3_._peg_._1578

199. rxn04132 (rxn04132_c)
   H2O + 5-Hydroxyisourate -> CO2 + H+ + (R)-Allantoin  (cytosol)

200. anteisopentadecanoyl-lipoteichoic acid synthesis (n=24), linked, unsubstituted (rxn10296_c), EC 2.7.8.12
   24 CDPglycerol + Diglucosyl-1,2 dianteisopentadecanoylglycerol <-> 24 CMP + 24 H+ + Anteisopentadecanoyllipoteichoic acid (n=24), linked, unsubstituted  (cytosol)
   Genes: 83683_._3_._peg_._1101

201. anteisopentadecanoyl-lipoteichoic acid synthesis (n=24), linked, glucose substituted (rxn10305_c), EC 2.4.1.52
   24 UDP-glucose + Anteisopentadecanoyllipoteichoic acid (n=24), linked, unsubstituted <-> 24 UDP + Anteisopentadecanoyllipoteichoic acid (n=24), linked, glucose substituted  (cytosol)
   Genes: 83683_._3_._peg_._1105

202. anteisopentadecanoyl-lipoteichoic acid synthesis (n=24), unlinked, D-alanine substituted (rxn10323_c)
   24 ATP + 24 D-Alanine + Anteisopentadecanoyllipoteichoic acid (n=24), linked, unsubstituted -> 24 PPi + 24 AMP + 47 H+ + Anteisopentadecanoyllipoteichoic acid (n=24), linked, D-alanine substituted  (cytosol)
   Genes: 83683_._3_._peg_._1373

203. ATP:protein-L-histidine N(pi)-phosphotransferase (rxn06197_c), EC 2.7.13.1
   ATP + Protein histidine <-> ADP + H+ + Protein N-pros-phosphohistidine  (cytosol)
   Genes: 83683_._3_._peg_._1465 or 83683_._3_._peg_._878

204. CDP-diacylglycerol synthetase (n-C18:1) (rxn08312_c), EC 2.7.7.41
   CTP + 1,2-dioctadec-11-enoyl-sn-glycerol 3-phosphate <-> PPi + H+ + CDP-1,2-dioctadec-11-enoylglycerol  (cytosol)
   Genes: 83683_._3_._peg_._571

205. rxn06750 (rxn06750_c), EC 2.4.99.8
   CMP-N-acetylneuraminate + GM2 <-> CMP + H+ + GD2  (cytosol)
   Genes: 83683_._3_._peg_._510

206. CDP-diacylglycerol synthetase (n-C16:0) (rxn08309_c), EC 2.7.7.41
   CTP + 1,2-dihexadecanoyl-sn-glycerol 3-phosphate <-> PPi + H+ + CDP-1,2-dihexadecanoylglycerol  (cytosol)
   Genes: 83683_._3_._peg_._571

207. 4-methyl-trans-pent-2-enoyl-ACP:NAD+ oxidoreductase (A-specific) (rxn05445_c), EC 1.3.1.0
   NADH + H+ + 4-methyl-trans-pent-2-enoyl-ACP -> NAD + 4-methyl-pentanoyl-ACP  (cytosol)
   Genes: 83683_._3_._peg_._1568

208. 4-methyl-pentanoyl-ACP:malonyl-[acyl-carrier-protein] C-acyltransferase (decarboxylating) (rxn05413_c), EC 2.3.1.0
   Malonyl-acyl-carrierprotein- + 4-methyl-pentanoyl-ACP -> CO2 + ACP + 6-methyl-3-oxo-heptanoyl-ACP  (cytosol)
   Genes: 83683_._3_._peg_._1574 and 83683_._3_._peg_._1578

209. 12-methyl-trans-tridec-2-enoyl-ACP:NAD+ oxidoreductase (A-specific) (rxn05449_c), EC 1.3.1.0
   NADH + H+ + 12-methyl-trans-tridec-2-enoyl-ACP -> NAD + 12-methyl-tridecanoyl-ACP  (cytosol)
   Genes: 83683_._3_._peg_._1568

210. 12-methyl-tridecanoyl-ACP:malonyl-[acyl-carrier-protein] C-acyltransferase (decarboxylating) (rxn05429_c), EC 2.3.1.0
   Malonyl-acyl-carrierprotein- + 12-methyl-tridecanoyl-ACP -> CO2 + ACP + 14-methyl-3-oxo-pentadecanoyl-ACP  (cytosol)
   Genes: 83683_._3_._peg_._1574 and 83683_._3_._peg_._1578

211. [Protein]-L-serine epimerase (rxn06870_c), EC 5.1.1.16
   Protein serine <-> [Protein]-D-serine  (cytosol)
   Genes: 83683_._3_._peg_._360

212. ADP:D-ribose-5-phosphate adenylyltransferase (rxn00773_c), EC 2.7.7.35
   ADP + ribose-5-phosphate <-> Phosphate + ADPribose  (cytosol)
   Genes: 83683_._3_._peg_._1107

213. isopentadecanoyl-lipoteichoic acid synthesis (n=24), linked, unsubstituted (rxn10295_c), EC 2.7.8.12
   24 CDPglycerol + Diglucosyl-1,2 diisopentadecanoylglycerol <-> 24 CMP + 24 H+ + Isopentadecanoyllipoteichoic acid (n=24), linked, unsubstituted  (cytosol)
   Genes: 83683_._3_._peg_._1101

214. isopentadecanoyl-lipoteichoic acid synthesis (n=24), linked, glucose substituted (rxn10304_c), EC 2.4.1.52
   24 UDP-glucose + Isopentadecanoyllipoteichoic acid (n=24), linked, unsubstituted <-> 24 UDP + Isopentadecanoyllipoteichoic acid (n=24), linked, glucose substituted  (cytosol)
   Genes: 83683_._3_._peg_._1105

215. isopentadecanoyl-lipoteichoic acid synthesis (n=24), unlinked, D-alanine substituted (rxn10322_c)
   24 ATP + 24 D-Alanine + Isopentadecanoyllipoteichoic acid (n=24), linked, unsubstituted -> 24 PPi + 24 AMP + 48 H+ + Isopentadecanoyllipoteichoic acid (n=24), linked, D-alanine substituted  (cytosol)
   Genes: 83683_._3_._peg_._1373

216. CMP-N-acetylneuraminate:alpha-N-acetylneuraminyl-2,3-beta-D-galactoside alpha-2,8-N-acetylneuraminyltransferase (rxn06728_c), EC 2.4.99.8
   CMP-N-acetylneuraminate + alpha-N-Acetylneuraminyl-2,3-beta-D-galactosyl-R <-> CMP + H+ + alpha-N-Acetylneuraminyl-2,8-alpha-N-acetylneuraminyl-2,3-beta-D- galactosyl-R  (cytosol)
   Genes: 83683_._3_._peg_._510

217. Lysolecithin 2,3-acylmutase (rxn02391_c), EC 5.4.1.1
   3-Lysolecithin <-> 2-Lysolecithin  (cytosol)
   Genes: 83683_._3_._peg_._905

218. isopentadecanoyl-phosphatidate cytidylyltransferase (rxn10223_c), EC 2.7.7.41
   CTP + 1,2-diisopentadecanoyl-sn-glycerol 3-phosphate <-> PPi + H+ + CDP-1,2-diisopentadecanoylglycerol  (cytosol)
   Genes: 83683_._3_._peg_._571

219. 6-phospho-beta-D-glucosyl-(1->4)-D-glucose 6-phosphoglucohydrolase (rxn00608_c), EC 3.2.1.86
   H2O + cellobiose 6-phoshate -> D-Glucose + D-glucose-6-phosphate  (cytosol)
   Genes: (83683_._3_._peg_._1243 or 83683_._3_._peg_._763) or (83683_._3_._peg_._1243 or 83683_._3_._peg_._763)

220. 8-methyl-trans-non-2-enoyl-ACP:NAD+ oxidoreductase (A-specific) (rxn05447_c), EC 1.3.1.0
   NADH + H+ + 8-methyl-trans-non-2-enoyl-ACP -> NAD + 8-methyl-nonanoyl-ACP  (cytosol)
   Genes: 83683_._3_._peg_._1568

221. 8-methyl-nonanoyl-ACP:malonyl-[acyl-carrier-protein] C-acyltransferase (decarboxylating) (rxn05421_c), EC 2.3.1.0
   Malonyl-acyl-carrierprotein- + 8-methyl-nonanoyl-ACP -> CO2 + ACP + 10-methyl-3-oxo-undecanoyl-ACP  (cytosol)
   Genes: 83683_._3_._peg_._1574 and 83683_._3_._peg_._1578

222. myristoyl-lipoteichoic acid synthesis (n=24), linked, unsubstituted (rxn10290_c), EC 2.7.8.12
   24 CDPglycerol + Diglucosyl-1,2 dimyristoylglycerol <-> 24 CMP + 24 H+ + Myristoyllipoteichoic acid (n=24), linked, unsubstituted  (cytosol)
   Genes: 83683_._3_._peg_._1101

223. myristoyl-lipoteichoic acid synthesis (n=24), unlinked, D-alanine substituted (rxn10317_c)
   24 ATP + 24 D-Alanine + Myristoyllipoteichoic acid (n=24), linked, unsubstituted -> 24 PPi + 24 AMP + 50 H+ + Myristoyllipoteichoic acid (n=24), linked, D-alanine substituted  (cytosol)
   Genes: 83683_._3_._peg_._1373

224. myristoyl-lipoteichoic acid synthesis (n=24), linked, glucose substituted (rxn10299_c), EC 2.4.1.52
   24 UDP-glucose + Myristoyllipoteichoic acid (n=24), linked, unsubstituted <-> 24 UDP + Myristoyllipoteichoic acid (n=24), linked, glucose substituted  (cytosol)
   Genes: 83683_._3_._peg_._1105

225. Undecaprenyl-diphospho-N-acetylmuramoyl-(N-acetylglucosamine)- (rxn03409_c), EC 6.3.1.2
   ATP + NH3 + Undecaprenyl-diphospho-N-acetylmuramoyl--N-acetylglucosamine-L-ala-D-glu-meso-2-6-diaminopimeloyl-D-ala-D-ala -> ADP + Phosphate + H+ + Undecaprenyl-diphospho-N-acetylmuramoyl-(N-acetylglucosamine)-L-alanyl-D-glutaminyl-meso-2,6-diaminopimeloyl-D-alanyl-D-alanine  (cytosol)
   Genes: 83683_._3_._peg_._471

226. CDP-glycerol:poly(glycerophosphate) glycerophosphotransferase (rxn10192_c), EC 2.7.8.12
   45 CDPglycerol + N-Acetyl-beta-D-mannosaminyl-1,4-N-acetyl-D- glucosaminyldiphosphoundecaprenol <-> 45 CMP + 45 H+ + Prenol-45n teichoic acid  (cytosol)
   Genes: 83683_._3_._peg_._1101 and 83683_._3_._peg_._1101

227. Poly(glycerol-phosphate) alpha-glucosyltransferase (rxn10193_c), EC 2.4.1.52
   45 UDP-glucose + Prenol-45n teichoic acid <-> 45 UDP + Prenol-45n teichoic acid-glucose substituted  (cytosol)
   Genes: 83683_._3_._peg_._1105

228. D-alanine-poly(phosphoribitol) ligase (rxn10191_c), EC 6.1.1.13
   45 ATP + 45 D-Alanine + Prenol-45n teichoic acid -> 45 PPi + 45 AMP + 90 H+ + Prenol-45n teichoic acid-alanine substituted  (cytosol)
   Genes: 83683_._3_._peg_._1373 and 83683_._3_._peg_._1375 and 83683_._3_._peg_._1376

229. adenylate kinase (Inorganic triphosphate) (rxn10052_c)
   AMP + Triphosphate <-> ADP + PPi  (cytosol)
   Genes: 83683_._3_._peg_._266

230. rxn04133 (rxn04133_c)
   H2O + 5-Hydroxyisourate -> CO2 + H+ + Allantoin  (cytosol)

231. palmitoyl-lipoteichoic acid synthesis (n=24), linked, unsubstituted (rxn10289_c), EC 2.7.8.12
   24 CDPglycerol + Diglucosyl-1,2 dipalmitoylglycerol <-> 24 CMP + 24 H+ + Palmitoyllipoteichoic acid (n=24), linked, unsubstituted  (cytosol)
   Genes: 83683_._3_._peg_._1101

232. palmitoyl-lipoteichoic acid synthesis (n=24), linked, glucose substituted (rxn10298_c), EC 2.4.1.52
   24 UDP-glucose + Palmitoyllipoteichoic acid (n=24), linked, unsubstituted <-> 24 UDP + Palmitoyllipoteichoic acid (n=24), linked, glucose substituted  (cytosol)
   Genes: 83683_._3_._peg_._1105

233. palmitoyl-lipoteichoic acid synthesis (n=24), unlinked, D-alanine substituted (rxn10316_c)
   24 ATP + 24 D-Alanine + Palmitoyllipoteichoic acid (n=24), linked, unsubstituted -> 24 PPi + 24 AMP + 48 H+ + Palmitoyllipoteichoic acid (n=24), linked, D-alanine substituted  (cytosol)
   Genes: 83683_._3_._peg_._1373

234. hydrogen peroxide reductase (thioredoxin) (rxn09296_c), EC 1.11.1.-
   H2O2 + trdrd -> 2 H2O + trdox  (cytosol)
   Genes: Thioredoxin

235. trans-Octodec-2-enoyl-ACP:NAD+ oxidoreductase (A-specific) (rxn05464_c), EC 1.3.1.0
   NADH + H+ + trans-Octodec-2-enoyl-ACP -> NAD + Octodecanoyl-ACP  (cytosol)
   Genes: 83683_._3_._peg_._1568

236. rxn06759 (rxn06759_c), EC 2.4.99.8
   CMP-N-acetylneuraminate + GM1 <-> CMP + H+ + GD1b  (cytosol)
   Genes: 83683_._3_._peg_._510

237. CDP-diacylglycerol synthetase (n-C14:0) (rxn08307_c), EC 2.7.7.41
   CTP + 1,2-ditetradecanoyl-sn-glycerol 3-phosphate <-> PPi + H+ + CDP-1,2-ditetradecanoylglycerol  (cytosol)
   Genes: 83683_._3_._peg_._571

238. 2-dehydropantoate formaldehyde-lyase (3-methyl-2-oxobutanoate-forming) (rxn00905_c), EC 2.1.2.11, 4.1.2.12
   2-Dehydropantoate <-> Formaldehyde + 3-Methyl-2-oxobutanoate  (cytosol)
   Genes: 83683_._3_._peg_._410 or 83683_._3_._peg_._411

239. formaldehyde:NAD+ oxidoreductase (mycothiol-formylating) (rxn03618_c), EC 1.2.1.-, 1.2.1.66
   NAD + Formaldehyde + Mycothiol <-> NADH + H+ + S-Formylmycothiol  (cytosol)
   Genes: 83683_._3_._peg_._1462

240. Lysophospholipase L2 (2-acylglycerophosphoethanolamine, n-C18:0) (rxn08843_c), EC 3.1.1.5
   H+ + Glycerophosphoethanolamine + ocdca -> H2O + 2-Acyl-sn-glycero-3-phosphoethanolamine (n-C18:0)  (cytosol)

241. Phospholipase A1 (phosphatidylethanolamine, n-C18:0) (periplasm) (rxn09135_c), EC 3.1.1.32
   H+ + ocdca + 2-Acyl-sn-glycero-3-phosphoethanolamine (n-C18:0) -> H2O + phosphatidylethanolamine dioctadecanoyl  (cytosol)

242. Lysophospholipase L2 (2-acylglycerophosphoglycerol, n-C18:0) (rxn08850_c), EC 3.1.1.5
   H+ + ocdca + Glycerophosphoglycerol -> H2O + 2-Acyl-sn-glycero-3-phosphoglycerol octadecanoyl  (cytosol)

243. Phospholipase A1 (phosphatidylglycerol, n-C18:0) (periplasm) (rxn09142_c), EC 3.1.1.32
   H+ + ocdca + 2-Acyl-sn-glycero-3-phosphoglycerol octadecanoyl -> H2O + Phosphatidylglycerol dioctadecanoyl  (cytosol)

244. stearoyl-cardiolipin synthase (rxn10336_c)
   2 Phosphatidylglycerol dioctadecanoyl -> Glycerol + Stearoylcardiolipin (B. subtilis)  (cytosol)

245. Adenosine 3',5'-bisphosphate 3'-phosphohydrolase (rxn00137_c), EC 3.1.3.7
   H2O + Adenosine 3-5-bisphosphate -> Phosphate + AMP  (cytosol)

246. cob(II)yrinic acid a,c-diamide reductase (rxn10482_c)
   NAD + H+ + 2 Cob(I)yrinate diamide -> NADH + 2 Cob(II)yrinate diamide  (cytosol)

247. 2-octaprenyl-6-methoxyphenol hydroxylase (rxn12224_c)
   O2 + 2-Octaprenyl-6-methoxyphenol -> H2O + 2-Octaprenyl-6-methoxy-1,4-benzoquinone  (cytosol)

248. 2-octaprenylphenol hydroxylase (rxn12225_c)
   O2 + 2 2-Octaprenylphenol -> 2 2-Octaprenyl-6-hydroxyphenol  (cytosol)

249. TECA4S (rxn10197_c)
   H2O + 30 UDP-glucose + 30 UDP-N-acetyl-D-galactosamine -> 30 UDP + 30 H+ + 30 UMP + tcam  (cytosol)

250. trans-hexaprenyltranstransferase (rxn03891_c), EC 2.5.1.-, 2.5.1.30
   Isopentenyldiphosphate + all-trans-Hexaprenyl diphosphate -> PPi + H+ + all-trans-Heptaprenyl diphosphate  (cytosol)

251. rxn12008 (rxn12008_c), EC 2.5.1.-
   Isopentenyldiphosphate + all-trans-Heptaprenyl diphosphate -> PPi + H+ + Farnesylfarnesylgeraniol  (cytosol)

252. biotin-carboxyl-carrier-protein:carbon-dioxide ligase (ADP-forming) (rxn06672_c), EC 6.3.4.14
   ATP + H2CO3 + Holo-[carboxylase] <-> ADP + Phosphate + H+ + Carboxybiotin-carboxyl-carrier protein  (cytosol)
   Genes: 83683_._3_._peg_._1571 and 83683_._3_._peg_._1573

253. Acetyl-CoA:carbon-dioxide ligase (ADP-forming) (rxn06673_c), EC 6.4.1.2
   Acetyl-CoA + Carboxybiotin-carboxyl-carrier protein -> Malonyl-CoA + Holo-[carboxylase]  (cytosol)
   Genes: 83683_._3_._peg_._1569 and 83683_._3_._peg_._1570

254. L-Lactate dehydrogenase (menaquinone) (rxn08793_c), EC 1.1.2.3
   L-Lactate + Menaquinone 8 -> Pyruvate + Menaquinol 8  (cytosol)
   Genes: 83683_._3_._peg_._225 or 83683_._3_._peg_._460 or 83683_._3_._peg_._619

255. precorrin-5 C1-methyltransferase (rxn04049_c), EC 2.1.1.-
   S-Adenosyl-homocysteine + H+ + Acetaldehyde + Cobalt-precorrin 6 -> H2O + S-Adenosyl-L-methionine + Cobalt-precorrin 5  (cytosol)

256. S-adenosylmethione:2-demethylmenaquinone methyltransferase (rxn10094_c)
   S-Adenosyl-L-methionine + 2-Demethylmenaquinone 8 -> S-Adenosyl-homocysteine + H+ + Menaquinone 8  (cytosol)

257. precorrin-6Y C5,15-methyltransferase (decarboxylating) (rxn04051_c), EC 2.1.1.132
   CO2 + 2 S-Adenosyl-homocysteine + H+ + Cobalt-precorrin 8 -> 2 S-Adenosyl-L-methionine + Cobalt-precorrin 6B  (cytosol)

258. Cobalt-precorrin-2 C(20)-methyltransferase (rxn04046_c), EC 2.1.1.151
   S-Adenosyl-homocysteine + Cobalt-precorrin 3 -> S-Adenosyl-L-methionine + 2 H+ + Cobalt-precorrin 2  (cytosol)

259. S-adenosylmethione:2-demthylmenaquinone methyltransferase (menaquinone 7) (rxn13661_c)
   S-Adenosyl-homocysteine + H+ + Menaquinone 7 -> S-Adenosyl-L-methionine + 2dmmq7  (cytosol)

260. 1,4-dihydroxy-2-naphthoate octaprenyltransferase (rxn05267_c)
   NADH + CO2 + PPi + H+ + 2dmmq7 -> NAD + 1-4-Dihydroxy-2-naphthoate + all-trans-Heptaprenyl diphosphate  (cytosol)